Carbon metabolism - Planctobacterium marinum
KEGG pathway pmaw01200
Organism: Planctobacterium marinum (Prokaryotes > Bacteria > other Gammaproteobacteria > Planctobacterium)
Derived from the reference map by orthology, which does not show that the pathway is active here.
Only part of this genome's gene assignments is listed here.
Class: Pathway map

Carbon metabolism is the most basic aspect of life. This map presents an overall view of central carbon metabolism, where the number of carbons is shown for each compound denoted by a circle, excluding a cofactor (CoA, CoM, THF, or THMPT) that is replaced by an asterisk. The map contains carbon utilization pathways of glycolysis (map00010), pentose phosphate pathway (map00030), and citrate cycle (map00020), and six known carbon fixation pathways (map00710 and map00720) as well as some pathways of methane metabolism (map00680). The six carbon fixation pathways are: (1) reductive pentose phosphate cycle (Calvin cycle) in plants and cyanobacteria that perform oxygenic photosynthesis, (2) reductive citrate cycle in photosynthetic green sulfur bacteria and some chemolithoautotrophs, (3) 3-hydroxypropionate bi-cycle in photosynthetic green nonsulfur bacteria, two variants of 4-hydroxybutyrate pathways in Crenarchaeota called (4) hydroxypropionate-hydroxybutyrate cycle and (5) dicarboxylate-hydroxybutyrate cycle, and (6) reductive acetyl-CoA pathway in methanogenic bacteria.

Pentose phosphate pathway (Pentose phosphate cycle) (module M00004, complete in this genome):
(1) beta-D-Glucose 6-phosphate => D-Glucono-1,5-lactone 6-phosphate. beta-D-Glucose 6-phosphate + NADP+ <=> D-Glucono-1,5-lactone 6-phosphate + NADPH + H+ (R02736, EC 1.1.1.363, 1.1.1.49). Catalysed by glucose-6-phosphate 1-dehydrogenase: zwf (MACH26_14710). Alternatively: beta-D-Glucose 6-phosphate + NAD+ <=> D-Glucono-1,5-lactone 6-phosphate + NADH + H+ (R10907, EC 1.1.1.363). Catalysed by glucose-6-phosphate 1-dehydrogenase: zwf.
(2) D-Glucono-1,5-lactone 6-phosphate => 6-Phospho-D-gluconate. D-Glucono-1,5-lactone 6-phosphate + H2O <=> 6-Phospho-D-gluconate (R02035, EC 3.1.1.31). Catalysed by 6-phosphogluconolactonase: pgl (MACH26_14720).
(3) 6-Phospho-D-gluconate => D-Ribulose 5-phosphate. 6-Phospho-D-gluconate + NADP+ <=> D-Ribulose 5-phosphate + CO2 + NADPH + H+ (R01528, EC 1.1.1.44). Catalysed by 6-phosphogluconate dehydrogenase: gnd (MACH26_14900). Alternatively: 6-Phospho-D-gluconate + NAD+ <=> D-Ribulose 5-phosphate + CO2 + NADH + H+ (R10221, EC 1.1.1.343). Catalysed by 6-phosphogluconate dehydrogenase: gnd.
(4) D-Ribulose 5-phosphate <=> D-Xylulose 5-phosphate (R01529, EC 5.1.3.1). Catalysed by ribulose-phosphate 3-epimerase: rpe (MACH26_37300).
(5) From the product of step 3: D-Ribulose 5-phosphate <=> D-Ribose 5-phosphate. D-Ribose 5-phosphate <=> D-Ribulose 5-phosphate (R01056, EC 5.3.1.6). Catalysed by ribose 5-phosphate isomerase A: rpiA (MACH26_13510).
(6) D-Ribose 5-phosphate + D-Xylulose 5-phosphate <=> Sedoheptulose 7-phosphate + D-Glyceraldehyde 3-phosphate. Sedoheptulose 7-phosphate + D-Glyceraldehyde 3-phosphate <=> D-Ribose 5-phosphate + D-Xylulose 5-phosphate (R01641, EC 2.2.1.1). Catalysed by transketolase: tkt1 (MACH26_13390).
(7) Sedoheptulose 7-phosphate + D-Glyceraldehyde 3-phosphate <=> D-Erythrose 4-phosphate + D-Fructose 6-phosphate (R08575, EC 2.2.1.2). Catalysed by transaldolase: tal (MACH26_13050).
(8) D-Erythrose 4-phosphate + D-Xylulose 5-phosphate <=> D-Fructose 6-phosphate + D-Glyceraldehyde 3-phosphate. D-Fructose 6-phosphate + D-Glyceraldehyde 3-phosphate <=> D-Erythrose 4-phosphate + D-Xylulose 5-phosphate (R01067, EC 2.2.1.1). Catalysed by transketolase: tkt1.
(9) D-Fructose 6-phosphate <=> alpha-D-Glucose 6-phosphate. alpha-D-Glucose 6-phosphate <=> D-Fructose 6-phosphate (R13199, EC 5.3.1.9). Catalysed by glucose-6-phosphate isomerase: pgi (MACH26_13040).
(10) alpha-D-Glucose 6-phosphate <=> beta-D-Glucose 6-phosphate (R02739, EC 5.3.1.9). Catalysed by glucose-6-phosphate isomerase: pgi.

Glycolysis (Embden-Meyerhof pathway), glucose => pyruvate (module M00001, complete in this genome):
(1) alpha-D-Glucose => alpha-D-Glucose 6-phosphate. ATP + alpha-D-Glucose <=> ADP + alpha-D-Glucose 6-phosphate (R01786, EC 2.7.1.2). Catalysed by glucokinase: glk (MACH26_14740). Alternatively: Polyphosphate + alpha-D-Glucose <=> Polyphosphate + alpha-D-Glucose 6-phosphate (R02189, EC 2.7.1.63). Catalysed by polyphosphate glucokinase: MACH26_11710.
(2) alpha-D-Glucose 6-phosphate <=> D-Fructose 6-phosphate. Reaction R13199 (pgi), as in step 9 of module M00004.
(3) D-Fructose 6-phosphate => D-Fructose 1,6-bisphosphate. ATP + D-Fructose 6-phosphate <=> ADP + D-Fructose 1,6-bisphosphate (R00756, EC 2.7.1.11). Catalysed by 6-phosphofructokinase 1: pfkA (MACH26_22850).
(4) D-Fructose 1,6-bisphosphate <=> Glycerone phosphate + D-Glyceraldehyde 3-phosphate (R01068, EC 4.1.2.13). Catalysed by fructose-bisphosphate aldolase, class I: MACH26_13420; fructose-bisphosphate aldolase, class II: fbaA (MACH26_09730).
(5) Glycerone phosphate <=> D-Glyceraldehyde 3-phosphate. D-Glyceraldehyde 3-phosphate <=> Glycerone phosphate (R01015, EC 5.3.1.1). Catalysed by triosephosphate isomerase (TIM): tpiA (MACH26_15710).
(6) D-Glyceraldehyde 3-phosphate <=> 3-Phospho-D-glyceroyl phosphate. D-Glyceraldehyde 3-phosphate + Orthophosphate + NAD+ <=> 3-Phospho-D-glyceroyl phosphate + NADH + H+ (R01061, EC 1.2.1.12). Catalysed by glyceraldehyde 3-phosphate dehydrogenase (phosphorylating): MACH26_14860, gapB (MACH26_14930).
(7) 3-Phospho-D-glyceroyl phosphate <=> 3-Phospho-D-glycerate. ATP + 3-Phospho-D-glycerate <=> ADP + 3-Phospho-D-glyceroyl phosphate (R01512, EC 2.7.2.3). Catalysed by phosphoglycerate kinase: pgk (MACH26_13410).
(8) 3-Phospho-D-glycerate <=> 2-Phospho-D-glycerate. 2-Phospho-D-glycerate <=> 3-Phospho-D-glycerate (R01518, EC 5.4.2.11). Catalysed by 2,3-bisphosphoglycerate-dependent phosphoglycerate mutase: gpmA (MACH26_21170).
(9) 2-Phospho-D-glycerate <=> Phosphoenolpyruvate. 2-Phospho-D-glycerate <=> Phosphoenolpyruvate + H2O (R00658, EC 4.2.1.11). Catalysed by enolase 1/2/3: eno (MACH26_24660).
(10) Phosphoenolpyruvate => Pyruvate. ATP + Pyruvate <=> ADP + Phosphoenolpyruvate (R00200, EC 2.7.1.40). Catalysed by pyruvate kinase: pykA (MACH26_14690).

Citrate cycle (TCA cycle, Krebs cycle) (module M00009, complete in this genome):
(1) Acetyl-CoA + Oxaloacetate <=> Citrate. Citrate + CoA <=> Acetyl-CoA + H2O + Oxaloacetate (R00351, EC 2.3.3.1, 2.3.3.5). Catalysed by citrate synthase: MACH26_23830; 2-methylcitrate synthase: prpC (MACH26_24430).
(2) Citrate => Isocitrate. Citrate <=> cis-Aconitate + H2O (R01325, EC 4.2.1.3). Catalysed by aconitate hydratase 2 / 2-methylisocitrate dehydratase: acnB (MACH26_11640). Then: Isocitrate <=> cis-Aconitate + H2O (R01900, EC 4.2.1.3). Catalysed by aconitate hydratase 2 / 2-methylisocitrate dehydratase: acnB. Alternatively: Citrate <=> Isocitrate (R01324, EC 4.2.1.3). Catalysed by aconitate hydratase 2 / 2-methylisocitrate dehydratase: acnB.
(3) Isocitrate => 2-Oxoglutarate. Isocitrate + NADP+ <=> Oxalosuccinate + NADPH + H+ (R01899, EC 1.1.1.42). Catalysed by isocitrate dehydrogenase: idh (MACH26_16830). Then: Oxalosuccinate <=> 2-Oxoglutarate + CO2 (R00268, EC 1.1.1.42). Catalysed by isocitrate dehydrogenase: idh. Alternatively: Isocitrate + NADP+ <=> 2-Oxoglutarate + CO2 + NADPH + H+ (R00267, EC 1.1.1.42). Catalysed by isocitrate dehydrogenase: idh. Alternatively: Isocitrate + NAD+ <=> 2-Oxoglutarate + CO2 + NADH + H+ (R00709, EC 1.1.1.41). Catalysed by isocitrate dehydrogenase (NAD+): MACH26_31660.
(4) 2-Oxoglutarate + Enzyme N6-(lipoyl)lysine => [Dihydrolipoyllysine-residue succinyltransferase] S-succinyldihydrolipoyllysine. 2-Oxoglutarate + Thiamin diphosphate <=> 3-Carboxy-1-hydroxypropyl-ThPP + CO2 (R00621, EC 1.2.4.2). Catalysed by 2-oxoglutarate dehydrogenase E1 component: sucA (MACH26_23780). Then: 3-Carboxy-1-hydroxypropyl-ThPP + Enzyme N6-(lipoyl)lysine <=> [Dihydrolipoyllysine-residue succinyltransferase] S-succinyldihydrolipoyllysine + Thiamin diphosphate (R03316, EC 1.2.4.2). Catalysed by 2-oxoglutarate dehydrogenase E1 component: sucA. Alternatively: 2-Oxoglutarate + Enzyme N6-(lipoyl)lysine <=> [Dihydrolipoyllysine-residue succinyltransferase] S-succinyldihydrolipoyllysine + CO2 (R01700, EC 1.2.4.2). Catalysed by 2-oxoglutarate dehydrogenase E1 component: sucA.
(5) [Dihydrolipoyllysine-residue succinyltransferase] S-succinyldihydrolipoyllysine => Succinyl-CoA + Enzyme N6-(dihydrolipoyl)lysine. Succinyl-CoA + Enzyme N6-(dihydrolipoyl)lysine <=> CoA + [Dihydrolipoyllysine-residue succinyltransferase] S-succinyldihydrolipoyllysine (R02570, EC 2.3.1.61). Catalysed by 2-oxoglutarate dehydrogenase E2 component (dihydrolipoamide succinyltransferase): sucB (MACH26_23770).
(6) Enzyme N6-(dihydrolipoyl)lysine => Enzyme N6-(lipoyl)lysine. Enzyme N6-(dihydrolipoyl)lysine + NAD+ <=> Enzyme N6-(lipoyl)lysine + NADH + H+ (R07618, EC 1.8.1.4). Catalysed by dihydrolipoyl dehydrogenase: lpdA (MACH26_11420).
(7) Succinyl-CoA <=> Succinate. ATP + Succinate + CoA <=> ADP + Orthophosphate + Succinyl-CoA (R00405, EC 6.2.1.5). Catalysed by succinyl-CoA synthetase alpha subunit: MACH26_23750; succinyl-CoA synthetase beta subunit: sucC (MACH26_23760).
(8) Succinate <=> Fumarate. Quinone + Succinate <=> Hydroquinone + Fumarate (R02164, EC 1.3.5.1). Catalysed by succinate dehydrogenase flavoprotein subunit: sdhA (MACH26_23800); succinate dehydrogenase iron-sulfur subunit: sdhB (MACH26_23790); succinate dehydrogenase cytochrome b subunit: sdhC (MACH26_23820); succinate dehydrogenase membrane anchor subunit: sdhD (MACH26_23810).
(9) Fumarate <=> (S)-Malate. (S)-Malate <=> Fumarate + H2O (R01082, EC 4.2.1.2). Catalysed by fumarate hydratase, class I: MACH26_19980; fumarate hydratase, class II: fumC (MACH26_05210).
(10) (S)-Malate <=> Oxaloacetate. (S)-Malate + NAD+ <=> Oxaloacetate + NADH + H+ (R00342, EC 1.1.1.37). Catalysed by malate dehydrogenase: mdh (MACH26_09090).

Methylcitrate cycle (module M00982, complete in this genome):
(1) Oxaloacetate + Propanoyl-CoA <=> 2-Methylcitrate. 2-Methylcitrate + CoA <=> Propanoyl-CoA + Oxaloacetate + H2O (R00931, EC 2.3.3.5). Catalysed by 2-methylcitrate synthase: prpC.
(2) 2-Methylcitrate => 2-Methyl-trans-aconitate. 2-Methylcitrate <=> 2-Methyl-trans-aconitate + H2O (R11263, EC 4.2.1.117). Catalysed by 2-methylcitrate dehydratase (2-methyl-trans-aconitate forming): acnD (MACH26_24440).
(3) 2-Methyl-trans-aconitate <=> (Z)-But-2-ene-1,2,3-tricarboxylate (R11264, EC 5.3.3.-). Catalysed by 2-methylaconitate isomerase: MACH26_24450.
(4) (Z)-But-2-ene-1,2,3-tricarboxylate <=> (2S,3R)-3-Hydroxybutane-1,2,3-tricarboxylate. (2S,3R)-3-Hydroxybutane-1,2,3-tricarboxylate <=> (Z)-But-2-ene-1,2,3-tricarboxylate + H2O (R04425, EC 4.2.1.99). Catalysed by aconitate hydratase 2 / 2-methylisocitrate dehydratase: acnB.
(5) (2S,3R)-3-Hydroxybutane-1,2,3-tricarboxylate <=> Succinate. (2S,3R)-3-Hydroxybutane-1,2,3-tricarboxylate <=> Pyruvate + Succinate (R00409, EC 4.1.3.30). Catalysed by isocitrate/methylisocitrate lyase: MACH26_34040; methylisocitrate lyase: prpB (MACH26_24420).
(6) Succinate <=> Fumarate. Reaction R02164 (sdhA, sdhB, sdhC, sdhD), as in step 8 of module M00009.
(7) Fumarate <=> (S)-Malate. Reaction R01082 (MACH26_19980, fumC), as in step 9 of module M00009.
(8) (S)-Malate <=> Oxaloacetate. Reaction R00342 (mdh), as in step 10 of module M00009.

Glyoxylate cycle (module M00012, complete in this genome):
(1) Acetyl-CoA + Oxaloacetate <=> Citrate. Reaction R00351 (MACH26_23830, prpC), as in step 1 of module M00009.
(2) Citrate => cis-Aconitate. Reaction R01325 (acnB), as in step 2 of module M00009.
(3) cis-Aconitate => Isocitrate. Reaction R01900 (acnB), as in step 2 of module M00009.
(4) Isocitrate => Glyoxylate. Isocitrate <=> Succinate + Glyoxylate (R00479, EC 4.1.3.1). Catalysed by isocitrate/methylisocitrate lyase: MACH26_34040.
(5) Acetyl-CoA + Glyoxylate <=> (S)-Malate. (S)-Malate + CoA <=> Acetyl-CoA + H2O + Glyoxylate (R00472, EC 2.3.3.9). Catalysed by malate synthase: glcB (MACH26_34030).
(6) (S)-Malate <=> Oxaloacetate. Reaction R00342 (mdh), as in step 10 of module M00009.

Entner-Doudoroff pathway, glucose-6P => glyceraldehyde-3P + pyruvate (module M00008, complete in this genome):
(1) beta-D-Glucose 6-phosphate => D-Glucono-1,5-lactone 6-phosphate. Reaction R02736 (zwf), as in step 1 of module M00004.
(2) D-Glucono-1,5-lactone 6-phosphate => 6-Phospho-D-gluconate. Reaction R02035 (pgl), as in step 2 of module M00004.
(3) 6-Phospho-D-gluconate => 2-Dehydro-3-deoxy-6-phospho-D-gluconate. 6-Phospho-D-gluconate <=> 2-Dehydro-3-deoxy-6-phospho-D-gluconate + H2O (R02036, EC 4.2.1.12). Catalysed by phosphogluconate dehydratase: edd (MACH26_14730).
(4) 2-Dehydro-3-deoxy-6-phospho-D-gluconate <=> D-Glyceraldehyde 3-phosphate + Pyruvate (R05605, EC 4.1.2.14). Catalysed by 2-dehydro-3-deoxyphosphogluconate aldolase / (4S)-4-hydroxy-2-oxoglutarate aldolase: eda_1 (MACH26_09720), eda_2 (MACH26_14750).

Glycine cleavage system (module M00621, complete in this genome):
(1) Glycine + Lipoylprotein <=> [Protein]-S8-aminomethyldihydrolipoyllysine + CO2 (R03425, EC 1.4.4.2). Catalysed by glycine cleavage system P protein (glycine dehydrogenase): gcvP (MACH26_27040).
(2) [Protein]-S8-aminomethyldihydrolipoyllysine + Tetrahydrofolate <=> Dihydrolipoylprotein + 5,10-Methylenetetrahydrofolate + Ammonia (R04125, EC 2.1.2.10). Catalysed by glycine cleavage system T protein (aminomethyltransferase): gcvT (MACH26_27060).
(3) Dihydrolipoylprotein => Lipoylprotein. Dihydrolipoylprotein + NAD+ <=> Lipoylprotein + NADH + H+ (R03815, EC 1.8.1.4). Catalysed by dihydrolipoyl dehydrogenase: lpdA.
(4) From the substrate of step 2: Glycine + Tetrahydrofolate => Ammonia + 5,10-Methylenetetrahydrofolate. Glycine + Tetrahydrofolate + NAD+ <=> 5,10-Methylenetetrahydrofolate + Ammonia + CO2 + NADH + H+ (R01221, EC 1.4.1.27). Catalysed by glycine cleavage system P protein (glycine dehydrogenase): gcvP; dihydrolipoyl dehydrogenase: lpdA; glycine cleavage system T protein (aminomethyltransferase): gcvT; glycine cleavage system H protein: gcvH (MACH26_27050).

Serine biosynthesis, glycerate-3P => serine (module M00020, complete in this genome):
(1) 3-Phospho-D-glycerate => 3-Phosphonooxypyruvate. 3-Phospho-D-glycerate + NAD+ <=> 3-Phosphonooxypyruvate + NADH + H+ (R01513, EC 1.1.1.95). Catalysed by D-3-phosphoglycerate dehydrogenase / 2-oxoglutarate reductase: MACH26_13500, MACH26_36820.
(2) 3-Phosphonooxypyruvate => O-Phospho-L-serine. O-Phospho-L-serine + 2-Oxoglutarate <=> 3-Phosphonooxypyruvate + L-Glutamate (R04173, EC 2.6.1.52). Catalysed by phosphoserine aminotransferase: MACH26_36830.
(3) O-Phospho-L-serine => L-Serine. O-Phospho-L-serine + H2O <=> L-Serine + Orthophosphate (R00582, EC 3.1.3.3). Catalysed by phosphoserine phosphatase: MACH26_27290.

Cysteine biosynthesis, serine => cysteine (module M00021, complete in this genome):
(1) L-Serine => O-Acetyl-L-serine. L-Serine + Acetyl-CoA <=> O-Acetyl-L-serine + CoA (R00586, EC 2.3.1.30). Catalysed by serine O-acetyltransferase: cysE_1 (MACH26_29960), cysE_2 (MACH26_33680).
(2) O-Acetyl-L-serine + Hydrogen sulfide => L-Cysteine. O-Acetyl-L-serine + Hydrogen sulfide <=> L-Cysteine + Acetate (R00897, EC 2.5.1.47). Catalysed by cysteine synthase: cysK (MACH26_18070), MACH26_28770.

Reductive pentose phosphate cycle (Calvin cycle) (module M00165, partly present):
(1) CO2 + D-Ribulose 1,5-bisphosphate => 3-Phospho-D-glycerate. Reaction R00024.
(2) 3-Phospho-D-glycerate <=> 3-Phospho-D-glyceroyl phosphate. Reaction R01512 (pgk), as in step 7 of module M00001.
(3) 3-Phospho-D-glyceroyl phosphate <=> D-Glyceraldehyde 3-phosphate. Reaction R01061 (MACH26_14860, gapB), as in step 6 of module M00001.
(4) D-Glyceraldehyde 3-phosphate <=> Glycerone phosphate. Reaction R01015 (tpiA), as in step 5 of module M00001.
(5) D-Glyceraldehyde 3-phosphate + Glycerone phosphate <=> D-Fructose 1,6-bisphosphate. Reaction R01068 (MACH26_13420, fbaA), as in step 4 of module M00001.
(6) D-Fructose 1,6-bisphosphate => D-Fructose 6-phosphate. D-Fructose 1,6-bisphosphate + H2O <=> D-Fructose 6-phosphate + Orthophosphate (R00762, EC 3.1.3.11). Catalysed by fructose-1,6-bisphosphatase I: fbp_1 (MACH26_09740), fbp_2 (MACH26_36840).
(7) D-Fructose 6-phosphate + D-Glyceraldehyde 3-phosphate <=> D-Erythrose 4-phosphate + D-Xylulose 5-phosphate. Reaction R01067 (tkt1), as in step 8 of module M00004.
(8) D-Erythrose 4-phosphate + Glycerone phosphate => Sedoheptulose 1,7-bisphosphate. Sedoheptulose 1,7-bisphosphate <=> Glycerone phosphate + D-Erythrose 4-phosphate (R01829, EC 4.1.2.13). Catalysed by fructose-bisphosphate aldolase, class I: MACH26_13420; fructose-bisphosphate aldolase, class II: fbaA.
(9) From the product of step 7: D-Erythrose 4-phosphate + D-Fructose 6-phosphate <=> Sedoheptulose 7-phosphate + D-Glyceraldehyde 3-phosphate. Reaction R08575 (tal), as in step 7 of module M00004.
(10) From the product of step 8: Sedoheptulose 1,7-bisphosphate => Sedoheptulose 7-phosphate. Reaction R01845.
(11) Sedoheptulose 7-phosphate + D-Glyceraldehyde 3-phosphate <=> D-Ribose 5-phosphate + D-Xylulose 5-phosphate. Reaction R01641 (tkt1), as in step 6 of module M00004.
(12) D-Ribose 5-phosphate <=> D-Ribulose 5-phosphate. Reaction R01056 (rpiA), as in step 5 of module M00004.
(13) From the product of step 11: D-Xylulose 5-phosphate <=> D-Ribulose 5-phosphate. Reaction R01529 (rpe), as in step 4 of module M00004.
(14) D-Ribulose 5-phosphate => D-Ribulose 1,5-bisphosphate. ATP + D-Ribulose 5-phosphate <=> ADP + D-Ribulose 1,5-bisphosphate (R01523, EC 2.7.1.19). Catalysed by phosphoribulokinase: MACH26_01270.

Photorespiration (module M00532, partly present):
(1) D-Ribulose 1,5-bisphosphate => 2-Phosphoglycolate + 3-Phospho-D-glycerate. Reaction R03140.
(2) 2-Phosphoglycolate => Glycolate. Reaction R01334.
(3) Glycolate + Oxygen => Glyoxylate + Hydrogen peroxide. Reaction R00475.
(4) Hydrogen peroxide => Oxygen. 2 Hydrogen peroxide <=> Oxygen + 2 H2O (R00009, EC 1.11.1.6). Catalysed by catalase: MACH26_36710.
(5) From the product of step 3: Glyoxylate + L-Glutamate => 2-Oxoglutarate + Glycine. Glycine + 2-Oxoglutarate <=> Glyoxylate + L-Glutamate (R00372, EC 2.6.1.44). Catalysed by alanine-glyoxylate transaminase / serine-glyoxylate transaminase / serine-pyruvate transaminase: agxT (MACH26_24460).
- Alternative to step 5: Glyoxylate => Glycine. L-Alanine + Glyoxylate <=> Pyruvate + Glycine (R00369, EC 2.6.1.44). Catalysed by alanine-glyoxylate transaminase / serine-glyoxylate transaminase / serine-pyruvate transaminase: agxT.
(6) Glycine => L-Serine. 5,10-Methylenetetrahydrofolate + Glycine + H2O <=> Tetrahydrofolate + L-Serine (R00945, EC 2.1.2.1). Catalysed by glycine hydroxymethyltransferase: glyA (MACH26_30760).
(7) L-Serine + Glyoxylate <=> Hydroxypyruvate + Glycine (R00588, EC 2.6.1.45). Catalysed by alanine-glyoxylate transaminase / serine-glyoxylate transaminase / serine-pyruvate transaminase: agxT.
(8) Hydroxypyruvate => D-Glycerate. Reaction R01388 or R01392.
(9) D-Glycerate => 3-Phospho-D-glycerate. ATP + D-Glycerate <=> ADP + 3-Phospho-D-glycerate (R01514, EC 2.7.1.31). Catalysed by D-glycerate 3-kinase: MACH26_24040.
(10) From the product of step 7: Glycine => Ammonia. Reaction R01221 (gcvP, lpdA, gcvT, gcvH), as in step 4 of module M00621.

C4-dicarboxylic acid cycle, phosphoenolpyruvate carboxykinase type (module M00170, partly present):
(1) Phosphoenolpyruvate => Oxaloacetate. Orthophosphate + Oxaloacetate <=> H2O + Phosphoenolpyruvate + CO2 (R00345, EC 4.1.1.31). Catalysed by phosphoenolpyruvate carboxylase: ppc (MACH26_41820).
(2) Oxaloacetate <=> L-Aspartate. Reaction R00355.
(3) L-Aspartate <=> Oxaloacetate. Reaction R00355.
(4) Oxaloacetate => Phosphoenolpyruvate. ATP + Oxaloacetate <=> ADP + Phosphoenolpyruvate + CO2 (R00341, EC 4.1.1.49). Catalysed by phosphoenolpyruvate carboxykinase (ATP): pckA (MACH26_01240).

Further reactions:
- Acetyl-CoA => Malonyl-CoA. ATP + Acetyl-CoA + HCO3- <=> ADP + Orthophosphate + Malonyl-CoA (R00742, EC 6.4.1.2). Catalysed by acetyl-CoA carboxylase, biotin carboxylase subunit: MACH26_38050; acetyl-CoA carboxylase carboxyl transferase subunit alpha: accA (MACH26_30990); acetyl-CoA carboxylase carboxyl transferase subunit beta: accD (MACH26_29380); acetyl-CoA carboxylase biotin carboxyl carrier protein: accB (MACH26_38060).
- 3-Hydroxypropionyl-CoA => Propenoyl-CoA. 3-Hydroxypropionyl-CoA <=> Propenoyl-CoA + H2O (R03045, EC 4.2.1.17). Catalysed by 3-hydroxyacyl-CoA dehydrogenase / enoyl-CoA hydratase / 3-hydroxybutyryl-CoA epimerase: fadJ (MACH26_17360); 3-hydroxyacyl-CoA dehydrogenase / enoyl-CoA hydratase / 3-hydroxybutyryl-CoA epimerase / enoyl-CoA isomerase: fadB (MACH26_01980).
- Crotonoyl-CoA <=> (S)-3-Hydroxybutanoyl-CoA. (S)-3-Hydroxybutanoyl-CoA <=> Crotonoyl-CoA + H2O (R03026, EC 4.2.1.17). Catalysed by 3-hydroxyacyl-CoA dehydrogenase / enoyl-CoA hydratase / 3-hydroxybutyryl-CoA epimerase: fadJ; 3-hydroxyacyl-CoA dehydrogenase / enoyl-CoA hydratase / 3-hydroxybutyryl-CoA epimerase / enoyl-CoA isomerase: fadB.
- (S)-3-Hydroxybutanoyl-CoA <=> Acetoacetyl-CoA. (S)-3-Hydroxybutanoyl-CoA + NAD+ <=> Acetoacetyl-CoA + NADH + H+ (R01975, EC 1.1.1.35). Catalysed by 3-hydroxyacyl-CoA dehydrogenase / enoyl-CoA hydratase / 3-hydroxybutyryl-CoA epimerase: fadJ; 3-hydroxyacyl-CoA dehydrogenase / enoyl-CoA hydratase / 3-hydroxybutyryl-CoA epimerase / enoyl-CoA isomerase: fadB.
- Acetoacetyl-CoA <=> Acetyl-CoA. 2 Acetyl-CoA <=> CoA + Acetoacetyl-CoA (R00238, EC 2.3.1.9). Catalysed by acetyl-CoA C-acetyltransferase: ivdA (MACH26_23180).
- Pyruvate => Phosphoenolpyruvate. ATP + Pyruvate + H2O <=> AMP + Phosphoenolpyruvate + Orthophosphate (R00199, EC 2.7.9.2). Catalysed by pyruvate, water dikinase: ppsA (MACH26_16700).
- (S)-Malate <=> Pyruvate. (S)-Malate + NAD+ <=> Pyruvate + CO2 + NADH + H+ (R00214, EC 1.1.1.38). Catalysed by malate dehydrogenase (oxaloacetate-decarboxylating): maeA (MACH26_37440).
- Acetate => Acetyl-CoA. ATP + Acetate + CoA <=> AMP + Diphosphate + Acetyl-CoA (R00235, EC 6.2.1.1). Catalysed by acetyl-CoA synthetase: acsA (MACH26_06450).
- 10-Formyltetrahydrofolate => 5,10-Methenyltetrahydrofolate. 5,10-Methenyltetrahydrofolate + H2O <=> 10-Formyltetrahydrofolate + H+ (R01655, EC 3.5.4.9). Catalysed by methylenetetrahydrofolate dehydrogenase (NADP+) / methenyltetrahydrofolate cyclohydrolase: folD (MACH26_12310).
- 5,10-Methenyltetrahydrofolate => 5,10-Methylenetetrahydrofolate. 5,10-Methylenetetrahydrofolate + NADP+ <=> 5,10-Methenyltetrahydrofolate + NADPH (R01220, EC 1.5.1.5). Catalysed by methylenetetrahydrofolate dehydrogenase (NADP+) / methenyltetrahydrofolate cyclohydrolase: folD.
- 5,10-Methylenetetrahydrofolate => 5-Methyltetrahydrofolate. 5-Methyltetrahydrofolate + NAD+ <=> 5,10-Methylenetetrahydrofolate + NADH + H+ (R07168, EC 1.5.1.54). Catalysed by methylenetetrahydrofolate reductase (NADH): metF (MACH26_02020).
- 3-Oxopropanoate => Acetyl-CoA. 3-Oxopropanoate + CoA + NAD+ <=> Acetyl-CoA + CO2 + NADH + H+ (R00705, EC 1.2.1.18, 1.2.1.27). Catalysed by malonate-semialdehyde dehydrogenase (acetylating) / methylmalonate-semialdehyde dehydrogenase: ivdB (MACH26_23130).
- 3-Oxopropanoate => Acetyl-CoA. 3-Oxopropanoate + CoA + NADP+ <=> Acetyl-CoA + CO2 + NADPH + H+ (R00706, EC 1.2.1.18). Catalysed by malonate-semialdehyde dehydrogenase (acetylating) / methylmalonate-semialdehyde dehydrogenase: ivdB.
- 2-Dehydro-3-deoxy-D-gluconate => 2-Dehydro-3-deoxy-6-phospho-D-gluconate. ATP + 2-Dehydro-3-deoxy-D-gluconate <=> ADP + 2-Dehydro-3-deoxy-6-phospho-D-gluconate (R01541, EC 2.7.1.45). Catalysed by 2-dehydro-3-deoxygluconokinase: kdgK (MACH26_09710).
- (S)-Malate <=> Pyruvate + CO2. (S)-Malate + NADP+ <=> Pyruvate + CO2 + NADPH + H+ (R00216, EC 1.1.1.40). Catalysed by malate dehydrogenase (oxaloacetate-decarboxylating)(NADP+): MACH26_41800.
- D-Ribose 5-phosphate <=> 5-Phospho-alpha-D-ribose 1-diphosphate. ATP + D-Ribose 5-phosphate <=> AMP + 5-Phospho-alpha-D-ribose 1-diphosphate (R01049, EC 2.7.6.1). Catalysed by ribose-phosphate pyrophosphokinase: prs (MACH26_19650).
- Pyruvate => Acetyl-CoA. Pyruvate + CoA + NAD+ <=> Acetyl-CoA + CO2 + NADH + H+ (R00209, EC 1.2.1.104). Catalysed by pyruvate dehydrogenase E1 component: aceE (MACH26_11400); dihydrolipoyl dehydrogenase: lpdA; pyruvate dehydrogenase E2 component (dihydrolipoyllysine-residue acetyltransferase): aceF (MACH26_11410).
- Crotonoyl-CoA => Butanoyl-CoA. Butanoyl-CoA + NAD+ <=> Crotonoyl-CoA + NADH + H+ (R01171, EC 1.3.1.44). Catalysed by enoyl-[acyl-carrier protein] reductase / trans-2-enoyl-CoA reductase (NAD+): fabV (MACH26_09490).
- 2-Oxoglutarate => Succinyl-CoA. 2-Oxoglutarate + CoA + NAD+ <=> Succinyl-CoA + CO2 + NADH + H+ (R08549, EC 1.2.1.105). Catalysed by 2-oxoglutarate dehydrogenase E1 component: sucA; dihydrolipoyl dehydrogenase: lpdA; 2-oxoglutarate dehydrogenase E2 component (dihydrolipoamide succinyltransferase): sucB.
- alpha-D-Glucose 6-phosphate <=> beta-D-Fructose 6-phosphate (R02740, EC 5.3.1.9). Catalysed by glucose-6-phosphate isomerase: pgi.
- L-Serine => Ammonia + Pyruvate. L-Serine <=> Pyruvate + Ammonia (R00220, EC 4.3.1.17, 4.3.1.19). Catalysed by L-serine dehydratase: sdaA-2 (MACH26_19950); threonine dehydratase: ilvA (MACH26_01570), MACH26_09950.
- D-Gluconic acid => 6-Phospho-D-gluconate. ATP + D-Gluconic acid <=> ADP + 6-Phospho-D-gluconate (R01737, EC 2.7.1.12). Catalysed by gluconokinase: idnK (MACH26_02940).
- Formaldehyde => Formate. S-Formylglutathione + H2O <=> Formate + Glutathione (R00527, EC 3.1.2.12). Catalysed by S-formylglutathione hydrolase: frmB (MACH26_04890).
- Formaldehyde => Formate. S-(Hydroxymethyl)glutathione + NAD+ <=> S-Formylglutathione + NADH + H+ (R06983, EC 1.1.1.284). Catalysed by S-(hydroxymethyl)glutathione dehydrogenase / alcohol dehydrogenase: frmA (MACH26_04880).

Modules complete in this genome:
- Serine biosynthesis, glycerate-3P => serine (M00020)
- Cysteine biosynthesis, serine => cysteine (M00021)
- Citrate cycle, first carbon oxidation, oxaloacetate => 2-oxoglutarate (M00010)
- Citrate cycle, second carbon oxidation, 2-oxoglutarate => oxaloacetate (M00011)
- Glyoxylate cycle (M00012)
- Glycolysis, core module involving three-carbon compounds (M00002)
- Pentose phosphate pathway (Pentose phosphate cycle) (M00004)
- PRPP biosynthesis, ribose-5P => PRPP (M00005)
- Pentose phosphate pathway, oxidative phase, glucose-6P => ribulose-5P (M00006)
- Glycolysis (Embden-Meyerhof pathway), glucose => pyruvate (M00001)
- Pentose phosphate pathway, non-oxidative phase, fructose-6P => ribose-5P (M00007)
- Entner-Doudoroff pathway, glucose-6P => glyceraldehyde-3P + pyruvate (M00008)
- Citrate cycle (TCA cycle, Krebs cycle) (M00009)
- Glycine cleavage system (M00621)
- CAM (Crassulacean acid metabolism), dark (M00168)
- Pyruvate oxidation, pyruvate => acetyl-CoA (M00307)
- Methylcitrate cycle (M00982)
